KBase model GCF_001693675.1: Glutathione metabolism
Organism: Streptomyces clavuligerus
3 reactions and 10 genes.
The model file names no subsystems; reactions are grouped by the subsystem or pathway that their identifiers have in BiGG, VMH, KEGG or MetaCyc, so a group may be only a fragment of its pathway.

- H2O2 + 2 GSH → 2 H2O + Oxidized glutathione in the cytosol. Glutathione:hydrogen-peroxide oxidoreductase (EC 1.11.1.9), encoded by BB341_RS25390.
- H2O + GSH ⇌ L-Glutamate + Cys-Gly in the cytosol. glutathione gamma-glutamylaminopeptidase (EC 2.3.2.2, 3.4.19.13), encoded by BB341_RS03810.
- H2O + Cys-Gly ⇌ Glycine + L-Cysteine in the cytosol. L-cysteinylglycine dipeptidase (EC 3.4.11.1, 3.4.11.2, 3.4.11.23), encoded by (BB341_RS20725 and BB341_RS03800 and BB341_RS10395) or BB341_RS21140 or (BB341_RS19240 and BB341_RS22050 and BB341_RS19260) or BB341_RS13920 or BB341_RS13920.